One subsystem of iteration3_140601_iDM2014 (dmccloskey/SBaaS), a genome-scale metabolic model of Escherichia coli str. K-12 substr. MG1655: 9 reactions and 14 genes.

reaction | equation | compartment | EC | gene rule | PMID
Sulfate adenyltransferase | GTP + H2O + Sulfate + ATP => Phosphate + GDP + Adenosine 5'-phosphosulfate + Diphosphate | cytoplasm | 2.7.7.4 | cysN [b2751] and cysD [b2752] | -
adenylyl-sulfate kinase | Adenosine 5'-phosphosulfate + ATP => 3'-Phosphoadenylyl sulfate + ADP + H+ | cytoplasm | 2.7.1.25 | cysC [b2750] | -
phosphoadenylyl-sulfate reductase (thioredoxin) | Reduced thioredoxin + 3'-Phosphoadenylyl sulfate => Oxidized thioredoxin + Sulfite + Adenosine 3',5'-bisphosphate + 2 H+ | cytoplasm | 1.8.4.8 | (cysH [b2762] and trxC [b2582]) or (cysH [b2762] and trxA [b3781]) | -
3',5'-bisphosphate nucleotidase | H2O + Adenosine 3',5'-bisphosphate => Phosphate + AMP | cytoplasm | 3.1.3.7, 3.1.3.97 | cysQ [b4214] | -
sulfite reductase (NADPH2) | 3 Nicotinamide adenine dinucleotide phosphate - reduced + Sulfite + 5 H+ => Hydrogen sulfide + 3 Nicotinamide adenine dinucleotide phosphate + 3 H2O | cytoplasm | - | cysI [b2763] and cysJ [b2764] | -
cysteine synthase | Hydrogen sulfide + O-Acetyl-L-serine => Acetate + L-Cysteine + H+ | cytoplasm | 2.5.1.47, 2.5.1.65 | cysK [b2414] or cysM [b2421] | -
Cysteine Desulfhydrase | H2O + L-Cysteine => Pyruvate + Hydrogen sulfide + Ammonium | cytoplasm | 4.4.1.1, 4.4.1.28, 4.4.1.8 | tnaA [b3708] or metC [b3008] | -
serine O-acetyltransferase | L-Serine + Acetyl-CoA => Coenzyme A + O-Acetyl-L-serine | cytoplasm | 2.3.1.30 | cysE [b3607] | -
SERAT_reverse | Coenzyme A + O-Acetyl-L-serine => L-Serine + Acetyl-CoA | cytoplasm | - | cysE [b3607] | -

Subsystem: Cysteine Metabolism